A KEGG organism pathway
Organism: Providencia stuartii ATCC 33672 (Prokaryotes > Bacteria > Enterobacteria > Providencia)
The steps and any description are KEGG's general ones. This genome's genes are matched to them by orthology.

[Reactions]
  Succinate semialdehyde => Succinate. Succinate semialdehyde + NAD+ + H2O <=> Succinate + NADH + H+ (R00713, EC 1.2.1.16). Catalysed by succinate-semialdehyde dehydrogenase / glutarate-semialdehyde dehydrogenase: gabD (DR96_1689), gabD (DR96_1977).
  Succinate semialdehyde => Succinate. Succinate semialdehyde + NADP+ + H2O <=> Succinate + NADPH + H+ (R00714, EC 1.2.1.16, 1.2.1.79). Catalysed by succinate-semialdehyde dehydrogenase / glutarate-semialdehyde dehydrogenase: gabD.
  Succinate <=> Fumarate. Quinone + Succinate <=> Hydroquinone + Fumarate (R02164, EC 1.3.5.1). Catalysed by succinate dehydrogenase flavoprotein subunit: sdhA (DR96_2207); succinate dehydrogenase iron-sulfur subunit: sdhB (DR96_2208); succinate dehydrogenase cytochrome b subunit: sdhC (DR96_2205); succinate dehydrogenase membrane anchor subunit: sdhD (DR96_2206); succinate dehydrogenase flavoprotein subunit: frdA (DR96_545); succinate dehydrogenase iron-sulfur subunit: frdB (DR96_546); succinate dehydrogenase subunit C: frdC (DR96_547); succinate dehydrogenase subunit D: frdD (DR96_548).
  (R)-Malate <=> Pyruvate. (R)-Malate + NAD+ <=> Pyruvate + CO2 + NADH + H+ (R00215, EC 1.1.1.83). Catalysed by tartrate dehydrogenase/decarboxylase / D-malate dehydrogenase: DR96_1693.
  Pyruvate => Acetyl-CoA. Acetyl-CoA + Formate <=> CoA + Pyruvate (R00212, EC 2.3.1.54). Catalysed by formate C-acetyltransferase: pflB (DR96_2377).
  Pyruvate => (S)-2-Acetolactate. (S)-2-Acetolactate + CO2 <=> 2 Pyruvate (R00226, EC 2.2.1.6). Catalysed by acetolactate synthase I/II/III large subunit: ilvB (DR96_1598), DR96_2713, ilvB (DR96_3944), ilvB (DR96_864); acetolactate synthase I/III small subunit: ilvN (DR96_1599), ilvN (DR96_3943); acetolactate synthase II small subunit: ilvM (DR96_863).
  (R)-Acetoin <=> (R,R)-Butane-2,3-diol. (R,R)-Butane-2,3-diol + NAD+ <=> (R)-Acetoin + NADH + H+ (R02946, EC 1.1.1.4). Catalysed by meso-butanediol dehydrogenase / (S,S)-butanediol dehydrogenase / diacetyl reductase: DR96_3957.
  Diacetyl => (R)-Acetoin. (R)-Acetoin + NAD+ <=> Diacetyl + NADH + H+ (R02855, EC 1.1.1.303). Catalysed by meso-butanediol dehydrogenase / (S,S)-butanediol dehydrogenase / diacetyl reductase: DR96_3957.
  Diacetyl => (S)-Acetoin. Diacetyl + NADH + H+ <=> (S)-Acetoin + NAD+ (R09078, EC 1.1.1.304). Catalysed by meso-butanediol dehydrogenase / (S,S)-butanediol dehydrogenase / diacetyl reductase: DR96_3957.
  (S)-Acetoin <=> (S,S)-Butane-2,3-diol. (S,S)-Butane-2,3-diol + NAD+ <=> (S)-Acetoin + NADH + H+ (R03707, EC 1.1.1.76). Catalysed by meso-butanediol dehydrogenase / (S,S)-butanediol dehydrogenase / diacetyl reductase: DR96_3957.
  Butanal => Butanoyl-CoA. Butanal + CoA + NAD+ <=> Butanoyl-CoA + NADH + H+ (R01172, EC 1.2.1.10). Catalysed by acetaldehyde dehydrogenase / alcohol dehydrogenase: adhE (DR96_3274).
  Crotonoyl-CoA <=> (S)-3-Hydroxybutanoyl-CoA. (S)-3-Hydroxybutanoyl-CoA <=> Crotonoyl-CoA + H2O (R03026, EC 4.2.1.17). Catalysed by enoyl-CoA hydratase: DR96_1310; 3-hydroxyacyl-CoA dehydrogenase / enoyl-CoA hydratase / 3-hydroxybutyryl-CoA epimerase: fadJ (DR96_3702); 3-hydroxyacyl-CoA dehydrogenase / enoyl-CoA hydratase / 3-hydroxybutyryl-CoA epimerase / enoyl-CoA isomerase: fadB (DR96_1634).
  (S)-3-Hydroxybutanoyl-CoA <=> Acetoacetyl-CoA. (S)-3-Hydroxybutanoyl-CoA + NAD+ <=> Acetoacetyl-CoA + NADH + H+ (R01975, EC 1.1.1.35). Catalysed by 3-hydroxyacyl-CoA dehydrogenase / enoyl-CoA hydratase / 3-hydroxybutyryl-CoA epimerase: fadJ; 3-hydroxyacyl-CoA dehydrogenase / enoyl-CoA hydratase / 3-hydroxybutyryl-CoA epimerase / enoyl-CoA isomerase: fadB.
  (S)-3-Hydroxybutanoyl-CoA <=> Acetoacetyl-CoA. (S)-3-Hydroxybutanoyl-CoA + NADP+ <=> Acetoacetyl-CoA + NADPH + H+ (R01976, EC 1.1.1.157). Catalysed by 3-hydroxybutyryl-CoA dehydrogenase: DR96_1308.
  (S)-3-Hydroxybutanoyl-CoA <=> (R)-3-Hydroxybutanoyl-CoA (R03276, EC 5.1.2.3). Catalysed by 3-hydroxyacyl-CoA dehydrogenase / enoyl-CoA hydratase / 3-hydroxybutyryl-CoA epimerase: fadJ; 3-hydroxyacyl-CoA dehydrogenase / enoyl-CoA hydratase / 3-hydroxybutyryl-CoA epimerase / enoyl-CoA isomerase: fadB.
  meso-2,3-Butanediol <=> (R)-Acetoin. meso-2,3-Butanediol + NAD+ <=> (R)-Acetoin + NADH + H+ (R10505, EC 1.1.1.-). Catalysed by meso-butanediol dehydrogenase / (S,S)-butanediol dehydrogenase / diacetyl reductase: DR96_3957.

The pathway described above: Butanoate metabolism - Providencia stuartii ATCC 33672
KEGG pathway psx00650
Class: Metabolism > Carbohydrate metabolism
